# Biosynthesis of cofactors - Sphaerotilus sulfidivorans (part 2 of 2)
KEGG pathway snn01240
Organism: Sphaerotilus sulfidivorans (Prokaryotes > Bacteria > Betaproteobacteria > Sphaerotilus)
The steps and any description are KEGG's general ones. This genome's genes are matched to them by orthology.

## Cobalamin biosynthesis, anaerobic, uroporphyrinogen III => sirohydrochlorin => cobyrinate a,c-diamide (module M00924, partly present)
13. Cobyrinate => Cob(II)yrinate a,c diamide. Cobyrinate + 2 L-Glutamine + 2 ATP + 2 H2O <=> Cob(II)yrinate a,c diamide + 2 L-Glutamate + 2 ADP + 2 Orthophosphate (R05815, EC 6.3.5.11). Catalysed by cobyrinic acid a,c-diamide synthase: EWH46_18645.

## Pimeloyl-ACP biosynthesis, BioC-BioH pathway, malonyl-ACP => pimeloyl-ACP (module M00572, partly present)
1. Malonyl-[acyl-carrier protein] => Malonyl-[acp] methyl ester. S-Adenosyl-L-methionine + Malonyl-[acyl-carrier protein] <=> S-Adenosyl-L-homocysteine + Malonyl-[acp] methyl ester (R09543, EC 2.1.1.197). Catalysed by malonyl-CoA O-methyltransferase: EWH46_15215.
2. Malonyl-[acp] methyl ester => 3-Ketoglutaryl-[acp] methyl ester. Malonyl-[acp] methyl ester + Malonyl-[acyl-carrier protein] <=> 3-Ketoglutaryl-[acp] methyl ester + CO2 + Acyl-carrier protein (R10115, EC 2.3.1.179, 2.3.1.41). Catalysed by 3-oxoacyl-[acyl-carrier-protein] synthase I: EWH46_04800; 3-oxoacyl-[acyl-carrier-protein] synthase II: fabF (EWH46_14270).
3. 3-Ketoglutaryl-[acp] methyl ester => 3-Hydroxyglutaryl-[acp] methyl ester. 3-Ketoglutaryl-[acp] methyl ester + NADPH + H+ <=> 3-Hydroxyglutaryl-[acp] methyl ester + NADP+ (R10116, EC 1.1.1.100). Catalysed by 3-oxoacyl-[acyl-carrier protein] reductase: fabG (EWH46_01440), fabG (EWH46_14260), EWH46_19565, EWH46_19780.
4. 3-Hydroxyglutaryl-[acp] methyl ester => Enoylglutaryl-[acp] methyl ester. 3-Hydroxyglutaryl-[acp] methyl ester <=> Enoylglutaryl-[acp] methyl ester + H2O (R10117, EC 4.2.1.59). Catalysed by 3-hydroxyacyl-[acyl-carrier-protein] dehydratase: fabZ (EWH46_06920).
5. Enoylglutaryl-[acp] methyl ester => Glutaryl-[acp] methyl ester. Enoylglutaryl-[acp] methyl ester + NADPH + H+ <=> Glutaryl-[acp] methyl ester + NADP+ (R10118, EC 1.3.1.10). Catalysed by enoyl-[acyl-carrier protein] reductase I: fabI (EWH46_02725), fabI (EWH46_10125).
6. Glutaryl-[acp] methyl ester => 3-Ketopimeloyl-[acp] methyl ester. Glutaryl-[acp] methyl ester + Malonyl-[acyl-carrier protein] <=> 3-Ketopimeloyl-[acp] methyl ester + CO2 + Acyl-carrier protein (R10119, EC 2.3.1.179, 2.3.1.41). Catalysed by 3-oxoacyl-[acyl-carrier-protein] synthase I: EWH46_04800; 3-oxoacyl-[acyl-carrier-protein] synthase II: fabF.
7. 3-Ketopimeloyl-[acp] methyl ester => 3-Hydroxypimeloyl-[acp] methyl ester. 3-Ketopimeloyl-[acp] methyl ester + NADPH + H+ <=> 3-Hydroxypimeloyl-[acp] methyl ester + NADP+ (R10120, EC 1.1.1.100). Catalysed by 3-oxoacyl-[acyl-carrier protein] reductase: fabG, EWH46_19565, EWH46_19780.
8. 3-Hydroxypimeloyl-[acp] methyl ester => Enoylpimeloyl-[acp] methyl ester. 3-Hydroxypimeloyl-[acp] methyl ester <=> Enoylpimeloyl-[acp] methyl ester + H2O (R10121, EC 4.2.1.59). Catalysed by 3-hydroxyacyl-[acyl-carrier-protein] dehydratase: fabZ.
9. Enoylpimeloyl-[acp] methyl ester => Pimeloyl-[acyl-carrier protein] methyl ester. Enoylpimeloyl-[acp] methyl ester + NADPH + H+ <=> Pimeloyl-[acyl-carrier protein] methyl ester + NADP+ (R10122, EC 1.3.1.10). Catalysed by enoyl-[acyl-carrier protein] reductase I: fabI.
10. Pimeloyl-[acyl-carrier protein] methyl ester => Pimeloyl-[acyl-carrier protein]. Reaction R09725. No gene is listed for this step.

## Ubiquinone biosynthesis, prokaryotes, chorismate (+ polyprenyl-PP) => ubiquinol (module M00117, partly present)
1. Chorismate <=> 4-Hydroxybenzoate. 4-Hydroxybenzoate + Pyruvate <=> Chorismate (R01302, EC 4.1.3.40). Catalysed by chorismate lyase / 3-hydroxybenzoate synthase: EWH46_12965.
2. 4-Hydroxybenzoate + all-trans-Polyprenyl diphosphate => 4-Hydroxy-3-polyprenylbenzoate. all-trans-Polyprenyl diphosphate + 4-Hydroxybenzoate <=> 4-Hydroxy-3-polyprenylbenzoate + Diphosphate (R05000, EC 2.5.1.39). Catalysed by 4-hydroxybenzoate polyprenyltransferase: EWH46_11495.
3. 4-Hydroxy-3-polyprenylbenzoate => 2-Polyprenylphenol. 2-Polyprenylphenol + CO2 <=> 4-Hydroxy-3-polyprenylbenzoate (R04985, EC 4.1.1.98). Catalysed by 4-hydroxy-3-polyprenylbenzoate decarboxylase: EWH46_06460; flavin prenyltransferase: EWH46_02835.
4. 2-Polyprenylphenol => 2-Polyprenyl-6-hydroxyphenol. Reaction R08768. No gene is listed for this step.
5. 2-Polyprenyl-6-hydroxyphenol => 2-Polyprenyl-6-methoxyphenol. 2-Polyprenyl-6-hydroxyphenol + S-Adenosyl-L-methionine <=> 2-Polyprenyl-6-methoxyphenol + S-Adenosyl-L-homocysteine (R08769, EC 2.1.1.222). Catalysed by 2-polyprenyl-6-hydroxyphenyl methylase / 3-demethylubiquinone-9 3-methyltransferase: ubiG (EWH46_03545).
6. 2-Polyprenyl-6-methoxyphenol => 2-Methoxy-6-all-trans-polyprenyl-1,4-benzoquinol. 2-Polyprenyl-6-methoxyphenol + Oxygen <=> 2-Methoxy-6-all-trans-polyprenyl-1,4-benzoquinol + H2O (R12658, EC 1.14.13.-). Catalysed by 2-octaprenyl-6-methoxyphenol hydroxylase: EWH46_02270.
7. 2-Methoxy-6-all-trans-polyprenyl-1,4-benzoquinol => 5-Methoxy-2-methyl-3-(all-trans-polyprenyl)benzene-1,4-diol. S-Adenosyl-L-methionine + 2-Methoxy-6-all-trans-polyprenyl-1,4-benzoquinol <=> S-Adenosyl-L-homocysteine + 5-Methoxy-2-methyl-3-(all-trans-polyprenyl)benzene-1,4-diol (R09737, EC 2.1.1.201). Catalysed by demethylmenaquinone methyltransferase / 2-methoxy-6-polyprenyl-1,4-benzoquinol methylase: ubiE (EWH46_02400).
8. 5-Methoxy-2-methyl-3-(all-trans-polyprenyl)benzene-1,4-diol => 3-Demethylubiquinol. 5-Methoxy-2-methyl-3-(all-trans-polyprenyl)benzene-1,4-diol + Reduced acceptor + Oxygen <=> 3-Demethylubiquinol + Acceptor + H2O (R12067, EC 1.14.99.60). Catalysed by 3-demethoxyubiquinol 3-hydroxylase: coq7 (EWH46_13865).
9. 3-Demethylubiquinol => Ubiquinol. S-Adenosyl-L-methionine + 3-Demethylubiquinol <=> S-Adenosyl-L-homocysteine + Ubiquinol (R12657, EC 2.1.1.64). Catalysed by 2-polyprenyl-6-hydroxyphenyl methylase / 3-demethylubiquinone-9 3-methyltransferase: ubiG.

## Cobalamin biosynthesis, aerobic, uroporphyrinogen III => precorrin 2 => cobyrinate a,c-diamide (module M00925, partly present)
1. Uroporphyrinogen III => Precorrin 2. Reaction R03194 (cobA), as in step 1 of module M00924.
2. Precorrin 2 => Precorrin 3A. S-Adenosyl-L-methionine + Precorrin 2 <=> S-Adenosyl-L-homocysteine + Precorrin 3A + H+ (R03948, EC 2.1.1.130). Catalysed by precorrin-2/cobalt-factor-2 C20-methyltransferase: cobI.
3. Precorrin 3A => Precorrin 3B. Reaction R05217. No gene is listed for this step.
4. Precorrin 3B => Precorrin 4. S-Adenosyl-L-methionine + Precorrin 3B <=> S-Adenosyl-L-homocysteine + Precorrin 4 (R05180, EC 2.1.1.131). Catalysed by precorrin-3B C17-methyltransferase / cobalt-factor III methyltransferase: cobJ.
5. Precorrin 4 => Precorrin 5. S-Adenosyl-L-methionine + Precorrin 4 <=> S-Adenosyl-L-homocysteine + Precorrin 5 (R05181, EC 2.1.1.133). Catalysed by precorrin-4/cobalt-precorrin-4 C11-methyltransferase: cobM.
6. Precorrin 5 => Precorrin 6X. Reaction R05219. No gene is listed for this step.
7. Precorrin 6X => Precorrin 6Y. Reaction R05150. No gene is listed for this step.
8. Precorrin 6Y => Precorrin 8X. 2 S-Adenosyl-L-methionine + Precorrin 6Y <=> 2 S-Adenosyl-L-homocysteine + Precorrin 8X + CO2 (R05149, EC 2.1.1.132). Catalysed by precorrin-6B C5,15-methyltransferase / cobalt-precorrin-6B C5,C15-methyltransferase: cbiE.
9. Precorrin 8X <=> Hydrogenobyrinate (R05177, EC 5.4.99.61). Catalysed by precorrin-8X/cobalt-precorrin-8 methylmutase: EWH46_18665.
10. Hydrogenobyrinate => Hydrogenobyrinate a,c diamide. Hydrogenobyrinate + 2 L-Glutamine + 2 ATP + 2 H2O <=> Hydrogenobyrinate a,c diamide + 2 Orthophosphate + 2 L-Glutamate + 2 ADP (R05224, EC 6.3.5.9). Catalysed by cobyrinic acid a,c-diamide synthase: EWH46_18645.
11. Hydrogenobyrinate a,c diamide => Cob(II)yrinate a,c diamide. Reaction R05227. No gene is listed for this step.

## De novo pyrimidine biosynthesis, glutamine (+ PRPP) => UMP (module M00051, partly present)
1. L-Glutamine => Carbamoyl phosphate. 2 ATP + L-Glutamine + HCO3- + H2O <=> 2 ADP + Orthophosphate + L-Glutamate + Carbamoyl phosphate (R00575, EC 6.3.5.5). Catalysed by carbamoyl-phosphate synthase large subunit: carB (EWH46_05375); carbamoyl-phosphate synthase small subunit: carA (EWH46_05370).
2. Carbamoyl phosphate => N-Carbamoyl-L-aspartate. Carbamoyl phosphate + L-Aspartate <=> Orthophosphate + N-Carbamoyl-L-aspartate (R01397, EC 2.1.3.2). Catalysed by aspartate carbamoyltransferase catalytic subunit: EWH46_01585.
3. N-Carbamoyl-L-aspartate => (S)-Dihydroorotate. (S)-Dihydroorotate + H2O <=> N-Carbamoyl-L-aspartate (R01993, EC 3.5.2.3). Catalysed by dihydroorotase: EWH46_01590, EWH46_14975.
4. (S)-Dihydroorotate => Orotate. (S)-Dihydroorotate + Quinone <=> Orotate + Hydroquinone (R01868, EC 1.3.5.2). Catalysed by dihydroorotate dehydrogenase: EWH46_03520.
5. Orotate + 5-Phospho-alpha-D-ribose 1-diphosphate => Orotidine 5'-phosphate. Orotidine 5'-phosphate + Diphosphate <=> Orotate + 5-Phospho-alpha-D-ribose 1-diphosphate (R01870, EC 2.4.2.10). Catalysed by orotate phosphoribosyltransferase: EWH46_17225.
6. Orotidine 5'-phosphate => UMP. Orotidine 5'-phosphate <=> UMP + CO2 (R00965, EC 4.1.1.23). Catalysed by orotidine-5'-phosphate decarboxylase: pyrF (EWH46_01270).

## NAD biosynthesis, tryptophan => quinolinate => NAD (module M00912, partly present)
1. L-Tryptophan => L-Formylkynurenine. L-Tryptophan + Oxygen <=> L-Formylkynurenine (R00678, EC 1.13.11.11). Catalysed by tryptophan 2,3-dioxygenase: kynA (EWH46_14680).
2. L-Formylkynurenine => L-Kynurenine. L-Formylkynurenine + H2O <=> Formate + L-Kynurenine (R01959, EC 3.5.1.9). Catalysed by arylformamidase: kynB (EWH46_14670).
3. L-Kynurenine => 3-Hydroxy-L-kynurenine. Reaction R01960. No gene is listed for this step.
4. 3-Hydroxy-L-kynurenine => 3-Hydroxyanthranilate. 3-Hydroxy-L-kynurenine + H2O <=> 3-Hydroxyanthranilate + L-Alanine (R02668, EC 3.7.1.3). Catalysed by kynureninase: kynU (EWH46_14675).
5. 3-Hydroxyanthranilate => 2-Amino-3-carboxymuconate semialdehyde. Reaction R02665. No gene is listed for this step.
6. 2-Amino-3-carboxymuconate semialdehyde => Quinolinate. Quinolinate + H2O <=> 2-Amino-3-carboxymuconate semialdehyde (R04293). Non-enzymatic.
7. Quinolinate => Nicotinate D-ribonucleotide. Reaction R03348 (EWH46_08450), as in step 3 of module M00115.
8. Nicotinate D-ribonucleotide => Deamino-NAD+. Reaction R03005 (nadD), as in step 4 of module M00115.
9. Deamino-NAD+ => NAD+. Reaction R00257 (EWH46_10315), as in step 5 of module M00115.

## Thiamine biosynthesis, prokaryotes, AIR (+ DXP/glycine) => TMP/TPP (module M00895, partly present)
1. Sulfur-carrier protein => Adenylyl-[sulfur-carrier protein]. Reaction R07459. No gene is listed for this step.
2. Adenylyl-[sulfur-carrier protein] => Thiocarboxy-[sulfur-carrier protein]. Reaction R07461. No gene is listed for this step.
3. New starting compound: Glycine => Iminoglycine. Glycine + Oxygen <=> Iminoglycine + Hydrogen peroxide (R07463, EC 1.4.3.19). Catalysed by glycine oxidase: EWH46_04510.
4. 1-Deoxy-D-xylulose 5-phosphate + Iminoglycine + Thiocarboxy-[sulfur-carrier protein] => 2-[(2R,5Z)-2-Carboxy-4-methylthiazol-5(2H)-ylidene]ethyl phosphate. 1-Deoxy-D-xylulose 5-phosphate + Iminoglycine + Thiocarboxy-[sulfur-carrier protein] <=> 2-[(2R,5Z)-2-Carboxy-4-methylthiazol-5(2H)-ylidene]ethyl phosphate + Sulfur-carrier protein + 2 H2O (R10247, EC 2.8.1.10). Catalysed by thiazole synthase: EWH46_04520.
5. 2-[(2R,5Z)-2-Carboxy-4-methylthiazol-5(2H)-ylidene]ethyl phosphate => 2-(2-Carboxy-4-methylthiazol-5-yl)ethyl phosphate. Reaction R09977. No gene is listed for this step.
6. New starting compound: Aminoimidazole ribotide => 4-Amino-2-methyl-5-(phosphooxymethyl)pyrimidine. Aminoimidazole ribotide + S-Adenosyl-L-methionine <=> 4-Amino-2-methyl-5-(phosphooxymethyl)pyrimidine + 5'-Deoxyadenosine + L-Methionine + Formate + CO (R03472, EC 4.1.99.17). Catalysed by phosphomethylpyrimidine synthase: thiC (EWH46_04505).
7. 4-Amino-2-methyl-5-(phosphooxymethyl)pyrimidine => 4-Amino-5-hydroxymethyl-2-methylpyrimidine diphosphate. ATP + 4-Amino-2-methyl-5-(phosphooxymethyl)pyrimidine <=> ADP + 4-Amino-5-hydroxymethyl-2-methylpyrimidine diphosphate (R04509, EC 2.7.4.7). Catalysed by hydroxymethylpyrimidine/phosphomethylpyrimidine kinase: EWH46_01525; hydroxymethylpyrimidine kinase / phosphomethylpyrimidine kinase / thiamine-phosphate diphosphorylase: EWH46_04525.
8. 4-Amino-5-hydroxymethyl-2-methylpyrimidine diphosphate + 2-(2-Carboxy-4-methylthiazol-5-yl)ethyl phosphate => Thiamin monophosphate. 4-Amino-5-hydroxymethyl-2-methylpyrimidine diphosphate + 2-(2-Carboxy-4-methylthiazol-5-yl)ethyl phosphate <=> Thiamin monophosphate + Diphosphate + CO2 (R10712, EC 2.5.1.3). Catalysed by hydroxymethylpyrimidine kinase / phosphomethylpyrimidine kinase / thiamine-phosphate diphosphorylase: EWH46_04525.
9. Thiamin monophosphate => Thiamin diphosphate. ATP + Thiamin monophosphate <=> ADP + Thiamin diphosphate (R00617, EC 2.7.4.16). Catalysed by thiamine-monophosphate kinase: thiL (EWH46_16300).

## Pyridoxal phosphate biosynthesis, erythrose-4P => pyridoxal-P (module M00124, partly present)
1. D-Erythrose 4-phosphate <=> 4-Phospho-D-erythronate. Reaction R01825. No gene is listed for this step.
2. 4-Phospho-D-erythronate <=> 2-Oxo-3-hydroxy-4-phosphobutanoate. Reaction R04210. No gene is listed for this step.
3. 2-Oxo-3-hydroxy-4-phosphobutanoate <=> O-Phospho-4-hydroxy-L-threonine. O-Phospho-4-hydroxy-L-threonine + 2-Oxoglutarate <=> 2-Oxo-3-hydroxy-4-phosphobutanoate + L-Glutamate (R05085, EC 2.6.1.52). Catalysed by phosphoserine aminotransferase: serC (EWH46_03565).
4. O-Phospho-4-hydroxy-L-threonine => 2-Amino-3-oxo-4-phosphonooxybutyrate. O-Phospho-4-hydroxy-L-threonine + NAD+ <=> 2-Amino-3-oxo-4-phosphonooxybutyrate + NADH + H+ (R05681, EC 1.1.1.262). Catalysed by 4-hydroxythreonine-4-phosphate dehydrogenase: pdxA (EWH46_11500).
5. 2-Amino-3-oxo-4-phosphonooxybutyrate => 3-Amino-2-oxopropyl phosphate. 2-Amino-3-oxo-4-phosphonooxybutyrate <=> 3-Amino-2-oxopropyl phosphate + CO2 (R07406, EC 1.1.1.262). Catalysed by 4-hydroxythreonine-4-phosphate dehydrogenase: pdxA.
6. 3-Amino-2-oxopropyl phosphate => Pyridoxine phosphate. 3-Amino-2-oxopropyl phosphate + 1-Deoxy-D-xylulose 5-phosphate <=> Pyridoxine phosphate + Orthophosphate + 2 H2O (R05838, EC 2.6.99.2). Catalysed by pyridoxine 5-phosphate synthase: EWH46_14330.
7. Pyridoxine phosphate => Pyridoxal phosphate. Pyridoxine phosphate + Oxygen <=> Hydrogen peroxide + Pyridoxal phosphate (R00278, EC 1.4.3.5). Catalysed by pyridoxamine 5'-phosphate oxidase: EWH46_01110, pdxH (EWH46_06470).

## C1-unit interconversion, prokaryotes (module M00140, partly present)
1. Tetrahydrofolate => 5,10-Methylenetetrahydrofolate. 5,10-Methylenetetrahydrofolate + Glycine + H2O <=> Tetrahydrofolate + L-Serine (R00945, EC 2.1.2.1). Catalysed by glycine hydroxymethyltransferase: EWH46_06450, EWH46_19380.
2. 5,10-Methylenetetrahydrofolate <=> 5,10-Methenyltetrahydrofolate. 5,10-Methylenetetrahydrofolate + NADP+ <=> 5,10-Methenyltetrahydrofolate + NADPH (R01220, EC 1.5.1.5). Catalysed by methylenetetrahydrofolate dehydrogenase (NADP+) / methenyltetrahydrofolate cyclohydrolase: folD (EWH46_11730).
3. 5,10-Methenyltetrahydrofolate <=> 10-Formyltetrahydrofolate. 5,10-Methenyltetrahydrofolate + H2O <=> 10-Formyltetrahydrofolate + H+ (R01655, EC 3.5.4.9). Catalysed by methylenetetrahydrofolate dehydrogenase (NADP+) / methenyltetrahydrofolate cyclohydrolase: folD.
4. 10-Formyltetrahydrofolate => Tetrahydrofolate. Reaction R00943. No gene is listed for this step.

## Further reactions
- 1,4-Dihydroxy-2-naphthoate + all-trans-Polyprenyl diphosphate => Demethylmenaquinol. all-trans-Polyprenyl diphosphate + 1,4-Dihydroxy-2-naphthoate <=> Demethylmenaquinol + Diphosphate + CO2 (R10757, EC 2.5.1.74). Catalysed by 1,4-dihydroxy-2-naphthoate polyprenyltransferase: EWH46_15000.
- Demethylmenaquinol => Menaquinol. Demethylmenaquinol + S-Adenosyl-L-methionine <=> Menaquinol + S-Adenosyl-L-homocysteine (R09736, EC 2.1.1.163). Catalysed by demethylmenaquinone methyltransferase / 2-methoxy-6-polyprenyl-1,4-benzoquinol methylase: ubiE.
- Coproporphyrin III => Fe-coproporphyrin III. Fe-coproporphyrin III + 2 H+ <=> Coproporphyrin III + Fe2+ (R11329, EC 4.99.1.9). Catalysed by protoporphyrin/coproporphyrin ferrochelatase: EWH46_05175.
- D-Glucose 1-phosphate => UDP-glucose. UTP + D-Glucose 1-phosphate <=> Diphosphate + UDP-glucose (R00289, EC 2.7.7.9). Catalysed by UTP--glucose-1-phosphate uridylyltransferase: galU (EWH46_02065), galU (EWH46_03355).
- UDP-glucose => UDP-glucuronate. UDP-glucose + H2O + 2 NAD+ <=> UDP-glucuronate + 2 NADH + 2 H+ (R00286, EC 1.1.1.22). Catalysed by UDPglucose 6-dehydrogenase: EWH46_05005, EWH46_12180.
- L-Gulonate => L-Gulono-1,4-lactone. L-Gulono-1,4-lactone + H2O <=> L-Gulonate (R02933, EC 3.1.1.17). Catalysed by gluconolactonase: EWH46_19865.
- 8-Amino-7-(carboxyamino)nonanoate => Dethiobiotin. 8-Amino-7-(carboxyamino)nonanoate + ATP <=> Dethiobiotin + ADP + Orthophosphate (R12934, EC 6.3.3.3). Catalysed by dethiobiotin synthetase: bioD.
- Chorismate => 4-Amino-4-deoxychorismate. Chorismate + L-Glutamine <=> 4-Amino-4-deoxychorismate + L-Glutamate (R01716, EC 2.6.1.85). Catalysed by para-aminobenzoate synthetase / 4-amino-4-deoxychorismate lyase: EWH46_14350.
- 4-Amino-4-deoxychorismate => 4-Aminobenzoate. 4-Amino-4-deoxychorismate <=> 4-Aminobenzoate + Pyruvate (R05553, EC 4.1.3.38). Catalysed by para-aminobenzoate synthetase / 4-amino-4-deoxychorismate lyase: EWH46_14350.
- Phylloquinone => Phylloquinol. Phylloquinone + NADH + H+ <=> Phylloquinol + NAD+ (R03816, EC 1.6.5.2). Catalysed by NAD(P)H dehydrogenase (quinone): EWH46_03440; NAD(P)H dehydrogenase (quinone): EWH46_19790.
- Heme => Heme O. Heme + H2O + trans,trans-Farnesyl diphosphate <=> Heme O + Diphosphate (R07411, EC 2.5.1.141). Catalysed by heme o synthase: EWH46_15265.
- Heme O => Heme A. Heme O + H2O + 2 Acceptor <=> Heme A + 2 Reduced acceptor (R07412, EC 1.17.99.9). Catalysed by heme a synthase: EWH46_15260.
- GTP => 7,8-Dihydroneopterin 3'-triphosphate. GTP + H2O <=> 7,8-Dihydroneopterin 3'-triphosphate + Formate (R00424, EC 3.5.4.16). Catalysed by GTP cyclohydrolase IA: EWH46_05590.
- 7,8-Dihydroneopterin 3'-triphosphate => 6-Pyruvoyltetrahydropterin. 7,8-Dihydroneopterin 3'-triphosphate <=> 6-Pyruvoyltetrahydropterin + Triphosphate (R04286, EC 4.2.3.12). Catalysed by 6-pyruvoyltetrahydropterin/6-carboxytetrahydropterin synthase: EWH46_00625.
- 4-Methyl-5-(2-phosphooxyethyl)thiazole + 4-Amino-5-hydroxymethyl-2-methylpyrimidine diphosphate => Thiamin monophosphate. 4-Amino-5-hydroxymethyl-2-methylpyrimidine diphosphate + 4-Methyl-5-(2-phosphooxyethyl)thiazole <=> Diphosphate + Thiamin monophosphate (R03223, EC 2.5.1.3). Catalysed by hydroxymethylpyrimidine kinase / phosphomethylpyrimidine kinase / thiamine-phosphate diphosphorylase: EWH46_04525.
- Menaquinone => Menaquinol. Menaquinone + H+ + NADH <=> Menaquinol + NAD+ (R02964, EC 1.6.5.2). Catalysed by NAD(P)H dehydrogenase (quinone): EWH46_03440; NAD(P)H dehydrogenase (quinone): EWH46_19790.
- NAD+ => NADP+. ATP + NAD+ <=> ADP + NADP+ (R00104, EC 2.7.1.23). Catalysed by NAD+ kinase: EWH46_02520.
- Dihydrofolate <=> Folate. Dihydrofolate + NAD+ <=> Folate + NADH + H+ (R02235, EC 1.5.1.3). Catalysed by dihydrofolate reductase: EWH46_04580.
- Folate => Tetrahydrofolate. Tetrahydrofolate + 2 NAD+ <=> Folate + 2 NADH + 2 H+ (R00937, EC 1.5.1.3). Catalysed by dihydrofolate reductase: EWH46_04580.
- Tetrahydrofolate <=> THF-L-glutamate. ATP + Tetrahydrofolate + L-Glutamate <=> ADP + Orthophosphate + THF-L-glutamate (R00942, EC 6.3.2.17). Catalysed by dihydrofolate synthase / folylpolyglutamate synthase: folC.
- Folate => Tetrahydrofolate. Tetrahydrofolate + 2 NADP+ <=> Folate + 2 NADPH + 2 H+ (R00940, EC 1.5.1.3). Catalysed by dihydrofolate reductase: EWH46_04580.
- Dihydrofolate <=> Folate. Dihydrofolate + NADP+ <=> Folate + NADPH + H+ (R02236, EC 1.5.1.3). Catalysed by dihydrofolate reductase: EWH46_04580.
- 4-Amino-5-hydroxymethyl-2-methylpyrimidine => 4-Amino-2-methyl-5-(phosphooxymethyl)pyrimidine. ATP + 4-Amino-5-hydroxymethyl-2-methylpyrimidine <=> ADP + 4-Amino-2-methyl-5-(phosphooxymethyl)pyrimidine (R03471, EC 2.7.1.49). Catalysed by hydroxymethylpyrimidine/phosphomethylpyrimidine kinase: EWH46_01525; hydroxymethylpyrimidine kinase / phosphomethylpyrimidine kinase / thiamine-phosphate diphosphorylase: EWH46_04525.
- Enzyme N6-(dihydrolipoyl)lysine <=> Enzyme N6-(lipoyl)lysine. Enzyme N6-(dihydrolipoyl)lysine + NAD+ <=> Enzyme N6-(lipoyl)lysine + NADH + H+ (R07618, EC 1.8.1.4). Catalysed by dihydrolipoyl dehydrogenase: lpdA (EWH46_06700), lpdA (EWH46_11705).
- L-Methionine => S-Adenosyl-L-methionine. Orthophosphate + Diphosphate + S-Adenosyl-L-methionine <=> ATP + L-Methionine + H2O (R00177, EC 2.5.1.6). Catalysed by S-adenosylmethionine synthetase: EWH46_17335.
- Nicotinate => Nicotinate D-ribonucleotide. Nicotinate D-ribonucleotide + Diphosphate + ADP + Orthophosphate <=> Nicotinate + 5-Phospho-alpha-D-ribose 1-diphosphate + ATP + H2O + H+ (R01724, EC 6.3.4.21). Catalysed by nicotinate phosphoribosyltransferase: pncB (EWH46_00745).
- Cob(I)alamin => Cobamide coenzyme. ATP + Cob(I)alamin <=> Triphosphate + Cobamide coenzyme (R01492, EC 2.5.1.17). Catalysed by cob(I)alamin adenosyltransferase: EWH46_12810; cob(I)alamin adenosyltransferase: cobO.
- 3-(4-Hydroxyphenyl)pyruvate => Homogentisate. 3-(4-Hydroxyphenyl)pyruvate + Oxygen <=> Homogentisate + CO2 (R02521, EC 1.13.11.27). Catalysed by 4-hydroxyphenylpyruvate dioxygenase: hppD (EWH46_19900).
- L-Cysteine => [Enzyme]-S-sulfanylcysteine. [Enzyme]-cysteine + L-Cysteine <=> [Enzyme]-S-sulfanylcysteine + L-Alanine (R07460, EC 2.8.1.7). Catalysed by cysteine desulfurase: EWH46_13425.
- 7,8-Dihydrobiopterin => Tetrahydrobiopterin. Tetrahydrobiopterin + NADP+ <=> 7,8-Dihydrobiopterin + NADPH + H+ (R11765, EC 1.5.1.3). Catalysed by dihydrofolate reductase: EWH46_04580.
- THF-polyglutamate <=> THF-polyglutamate. ATP + THF-polyglutamate(n) + L-Glutamate <=> ADP + Orthophosphate + THF-polyglutamate(n+1) (R04241, EC 6.3.2.17). Catalysed by dihydrofolate synthase / folylpolyglutamate synthase: folC.

## Modules complete in this genome
- Riboflavin biosynthesis, plants and bacteria, GTP => riboflavin/FMN/FAD (M00125)
- Tetrahydrofolate biosynthesis, GTP => THF (M00126)
- Adenine ribonucleotide biosynthesis, IMP => ADP,ATP (M00049)
- Pyrimidine ribonucleotide biosynthesis, UMP => UDP/UTP,CDP/CTP (M00052)
- NAD biosynthesis, aspartate => quinolinate => NAD (M00115)
- Glutathione biosynthesis, glutamate => glutathione (M00118)
- Pantothenate biosynthesis, valine/L-aspartate => pantothenate (M00119)
- Coenzyme A biosynthesis, pantothenate => CoA (M00120)
- Heme biosynthesis, plants and bacteria, glutamate => heme (M00121)
- Cobalamin biosynthesis, cobyrinate a,c-diamide => cobalamin (M00122)
- Biotin biosynthesis, pimeloyl-ACP/CoA => biotin (M00123)
- Lipoic acid biosynthesis, plants and bacteria, octanoyl-ACP => dihydrolipoyl-E2/H (M00881)
- Molybdenum cofactor biosynthesis, GTP => molybdenum cofactor (M00880)
